Fatty acid synthesis in Campylobacter hyointestinalis subsp hyointestinalis LMG 9260
Subsystem of EMBL GEMs Campylobacter hyointestinalis subsp hyointestinalis LMG 9260, a genome-scale metabolic model of Campylobacter hyointestinalis subsp hyointestinalis LMG 9260. It holds 4 reactions and 4 genes.
The model file names no subsystems; reactions are grouped by the subsystem or pathway that their identifiers have in BiGG, VMH, KEGG or MetaCyc, so a group may be only a fragment of its pathway.

reaction | equation | compartment | EC | gene rule | PMID
C100SN: Fatty acid biosynthesis (n-C10:0) | Acetoacetyl-ACP + 11 H+ + 3 Malonyl-[acyl-carrier protein] + 8 NADPH -> 3 Acyl carrier protein + 3 CO2 + Decanoyl-ACP (n-C10:0ACP) + 4 H2O + 8 NADP+ | cytosol | - | - | -
FASC120ACP: Fatty acid biosynthesis (n-C12:0) | Decanoyl-ACP (n-C10:0ACP) + 3 H+ + Malonyl-[acyl-carrier protein] + 2 NADPH -> Acyl carrier protein + CO2 + Dodecanoyl-ACP (n-C12:0ACP) + H2O + 2 NADP+ | cytosol | - | - | -
C180SN | Acetoacetyl-ACP + 23 H+ + 7 Malonyl-[acyl-carrier protein] + 16 NADPH -> 7 Acyl carrier protein + 7 CO2 + 8 H2O + 16 NADP+ + Octadecanoyl-ACP (n-C18:0ACP) | cytosol | - | WP_034962095.1 and WP_034963359.1 and WP_034963363.1 and WP_059429585.1 | -
KAS_HP2: KAS HP2 | 2 H+ + Malonyl-[acyl-carrier protein] + NADPH + Palmitoyl-ACP (n-C16:0ACP) -> (R)-3-Hydroxyoctadecanoyl-[acyl-carrier protein] + Acyl carrier protein + CO2 + NADP+ | cytosol | - | WP_034962095.1 and WP_034963359.1 and WP_034963363.1 and WP_059429585.1 | -

Genes: WP_034962095.1, WP_034963359.1, WP_034963363.1, WP_059429585.1